Fructose utilization in an organism or community that the file does not name
Subsystem of MEint10152Balanced (celawson87/reverseEcology), a genome-scale metabolic model of an organism or community that the file does not name. It holds 3 reactions and 5 genes.

- Phosphoenolpyruvate [cytoplasm] + D-Fructose [extracellular] <-> Pyruvate [cytoplasm] + D-fructose-1-phosphate [cytoplasm]. D-fructose transport via PEP:Pyr PTS, encoded by kb|g.236126.CDS.930 and kb|g.236126.CDS.375 and kb|g.236126.CDS.931 and kb|g.236126.CDS.931 and kb|g.236126.CDS.931.
- ATP + D-fructose-1-phosphate <-> ADP + D-fructose-1,6-bisphosphate in the cytoplasm. ATP:D-fructose-1-phosphate 6-phosphotransferase (EC 2.7.1.56), encoded by unknown gene and kb|g.236126.CDS.376.
- ATP + D-Tagatose 6-phosphate <-> ADP + D-Tagatose 1,6-biphosphate in the cytoplasm. ATP:D-tagatose-6-phosphate 1-phosphotransferase (EC 2.7.1.11, 2.7.1.144, 2.7.1.145, 2.7.1.56), encoded by kb|g.236126.CDS.341 or (unknown gene and kb|g.236126.CDS.376).